# Cardiolipin Biosynthesis CL(i-12:0/i-15:0/i-17:0/i-17:0) (SMP0052241, PW053149)

Organism: Homo sapiens
Category: Disease

## Summary
Cardiolipin (CL) is an important component of the inner mitochondrial membrane where it constitutes about 20% of the total lipid composition. It is essential for the optimal function of numerous enzymes that are involved in mitochondrial energy metabolism. (Wikipedia) Cardiolipin biosynthesis occurs mainly in the mitochondria, but there also exists an alternative synthesis route for CDP-diacylglycerol that takes place in the endoplasmic reticulum. This second route may supplement this pathway. All membrane-localized enzymes are coloured dark green in the image. First, dihydroxyacetone phosphate (or glycerone phosphate) from glycolysis is used by the cytosolic enzyme glycerol-3-phosphate dehydrogenase [NAD(+)] to synthesize sn-glycerol 3-phosphate. Second, the mitochondrial outer membrane enzyme glycerol-3-phosphate acyltransferase esterifies an acyl-group to the sn-1 position of sn-glycerol 3-phosphate to form 1-acyl-sn-glycerol 3-phosphate (lysophosphatidic acid or LPA). Third, the enzyme 1-acyl-sn-glycerol-3-phosphate acyltransferase converts LPA into phosphatidic acid (PA or 1,2-diacyl-sn-glycerol 3-phosphate) by esterifying an acyl-group to the sn-2 position of the glycerol backbone. PA is then transferred to the inner mitochondrial membrane to continue cardiolipin synthesis. Fourth, magnesium-dependent phosphatidate cytidylyltransferase catalyzes the conversion of PA into CDP-diacylglycerol. Fifth, CDP-diacylglycerol--glycerol-3-phosphate 3-phosphatidyltransferase synthesizes phosphatidylglycerophosphate (PGP). Sixth, phosphatidylglycerophosphatase and protein-tyrosine phosphatase dephosphorylates PGP to form phosphatidylglycerol (PG). Last, cardiolipin synthase catalyzes the synthesis of cardiolipin by transferring a phosphatidyl group from a second CDP-diacylglycerol to PG. It requires a divalent metal cation cofactor. Newly synthesized cardiolipins undergo remodeling, a process carried out by the enzyme tafazzin. A mutated tafazzin gene disrupts this post-synthetic remodeling and causes Barth syndrome (BTHS), an X-linked human disease (PMID: 16973164). BTHS patients seem to lack acyl specificity and consequently, many potential cardiolipin species can exist (PMID: 16226238).

## Reactions
1. NADH + Dihydroxyacetone phosphate + Hydrogen Ion => NAD + Glycerol 3-phosphate; enzyme: Glycerol-3-phosphate dehydrogenase [NAD(+)], cytoplasmic (GPD1)
2. Isododecanoyl-CoA + Glycerol 3-phosphate => Coenzyme A + LPA(i-12:0/0:0); enzyme: Glycerol-3-phosphate acyltransferase 1, mitochondrial (GPAM)
3. LPA(i-12:0/0:0) + Isopentadecanoyl-CoA => Coenzyme A + PA(i-12:0/i-15:0); enzyme: 1-acyl-sn-glycerol-3-phosphate acyltransferase epsilon (AGPAT5)
4. Cytidine triphosphate + PA(i-12:0/i-15:0) => Pyrophosphate + CDP-DG(i-12:0/i-15:0); enzyme: Phosphatidate cytidylyltransferase 2 (CDS2); EC 2.7.7.41
5. Glycerol 3-phosphate + CDP-DG(i-12:0/i-15:0) => PGP(i-12:0/i-15:0) + Cytidine monophosphate; enzyme: CDP-diacylglycerol--glycerol-3-phosphate 3-phosphatidyltransferase, mitochondrial (PGS1); EC 2.7.8.5
6. PGP(i-12:0/i-15:0) + Water => PG(i-12:0/i-15:0) + Phosphate; enzyme: Phosphatidylglycerophosphatase and protein-tyrosine phosphatase 1 (PTPMT1)
7. CDP-DG(i-17:0/i-17:0) + PG(i-12:0/i-15:0) => Cytidine monophosphate + CL(i-12:0/i-15:0/i-17:0/i-17:0); enzyme: Cardiolipin synthase (CRLS1)

## Linked pathways
Glycolysis via Dihydroxyacetone phosphate

## Proteins
Phosphatidate cytidylyltransferase 2 (CDS2, O95674); Cardiolipin synthase (CRLS1, Q9UJA2); CDP-diacylglycerol--glycerol-3-phosphate 3-phosphatidyltransferase, mitochondrial (PGS1, Q32NB8); Glycerol-3-phosphate acyltransferase 1, mitochondrial (GPAM, Q9HCL2); Glycerol-3-phosphate dehydrogenase [NAD(+)], cytoplasmic (GPD1, P21695); Phosphatidylglycerophosphatase and protein-tyrosine phosphatase 1 (PTPMT1, Q8WUK0); 1-acyl-sn-glycerol-3-phosphate acyltransferase epsilon (AGPAT5, Q9NUQ2)

## Metabolites
CDP-DG(i-12:0/i-15:0); CDP-DG(i-17:0/i-17:0); CL(i-12:0/i-15:0/i-17:0/i-17:0); Coenzyme A; Cytidine monophosphate; Cytidine triphosphate; Dihydroxyacetone phosphate; Glycerol 3-phosphate; Hydrogen Ion; Isododecanoyl-CoA; Isopentadecanoyl-CoA; LPA(i-12:0/0:0); NAD; NADH; PA(i-12:0/i-15:0); PG(i-12:0/i-15:0); PGP(i-12:0/i-15:0); Phosphate; Pyrophosphate; Water

## References
PMID 16678169, PMID 21173190, PMID 22409430, PMID 18238778, PMID 16460752, PMID 24549054, PMID 7772607, PMID 14702039, PMID 17974005